One subsystem of AAA278I18_SEED_model (joshamilton/Hamilton_acI_2017), a genome-scale metabolic model of an organism or community that the file does not name: 14 reactions and 19 genes.
The model file names no subsystems; reactions are grouped by the subsystem or pathway that their identifiers have in BiGG, VMH, KEGG or MetaCyc, so a group may be only a fragment of its pathway.

- 2-Phospho-D-glycerate <=> H2O + Phosphoenolpyruvate in the cytosol_0. 2-Phospho-D-glycerate hydro-lyase (EC 4.2.1.11), encoded by AAA278I18_CDS_1145.
- ATP + Pyruvate <=> Phosphoenolpyruvate + ADP in the cytosol_0. ATP:pyruvate O2-phosphotransferase (EC 2.7.1.40), encoded by AAA278I18_CDS_1762 or AAA278I18_CDS_1937.
- L-Lactate + NAD <=> H+ + Pyruvate + NADH in the cytosol_0. (S)-Lactate:NAD+ oxidoreductase (EC 1.1.1.27), encoded by AAA278I18_CDS_1829 or AAA278I18_CDS_1242.
- H+ + Pyruvate + TPP => 2-Hydroxyethyl-ThPP + CO2 in the cytosol_0. pyruvate:thiamin diphosphate acetaldehydetransferase (EC 2.2.1.6), encoded by (AAA278I18_CDS_983 and AAA278I18_CDS_984) or AAA278I18_CDS_1428 or (AAA278I18_CDS_1737 and unknown gene).
- Lipoamide + 2-Hydroxyethyl-ThPP <=> S-Acetyldihydrolipoamide + TPP in the cytosol_0. 2-(alpha-Hydroxyethyl)thiamine diphosphate:lipoamide (EC 1.2.4.1), encoded by AAA278I18_CDS_1428 or (AAA278I18_CDS_1737 and unknown gene).
- Glyceraldehyde3-phosphate + Phosphate + NAD <=> NADH + 1,3-Bisphospho-D-glycerate in the cytosol_0. D-Glyceraldehyde-3-phosphate:NAD+ oxidoreductase(phosphorylating) (EC 1.2.1.13), encoded by AAA278I18_CDS_1774.
- H+ + ATP + 3-Phosphoglycerate <=> ADP + 1,3-Bisphospho-D-glycerate in the cytosol_0. ATP:3-phospho-D-glycerate 1-phosphotransferase (EC 2.7.2.3), encoded by AAA278I18_CDS_1775.
- Ethanol + NAD <=> H+ + NADH + Acetaldehyde in the cytosol_0. Ethanol:NAD+ oxidoreductase (EC 1.1.1.1), encoded by AAA278I18_CDS_1101.
- H2O + NAD + Acetaldehyde => 2 H+ + NADH + Acetate in the cytosol_0. Acetaldehyde:NAD+ oxidoreductase (EC 1.2.1.3), encoded by AAA278I18_CDS_1813 or AAA278I18_CDS_1139 or AAA278I18_CDS_1814.
- H+ + ATP + Acetate + CoA <=> AMP + PPi + Acetyl-CoA in the cytosol_0. Acetate:CoA ligase (AMP-forming) (EC 6.2.1.1), encoded by AAA278I18_CDS_1711.
- 2-Phospho-D-glycerate <=> 3-Phosphoglycerate in the cytosol_0. 2-Phospho-D-glycerate 2,3-phosphomutase (EC 5.4.2.4), encoded by AAA278I18_CDS_1663.
- D-glucose-6-phosphate <=> beta-D-Glucose 6-phosphate in the cytosol_0. alpha-D-Glucose 6-phosphate ketol-isomerase (EC 5.1.3.15), encoded by AAA278I18_CDS_1779.
- beta-D-Glucose 6-phosphate <=> D-fructose-6-phosphate in the cytosol_0. beta-D-Glucose 6-phosphate ketol-isomerase (EC 5.3.1.9), encoded by AAA278I18_CDS_1779.
- Glyceraldehyde3-phosphate <=> Glycerone-phosphate in the cytosol_0. D-Glyceraldehyde-3-phosphate ketol-isomerase (EC 5.3.1.1), encoded by AAA278I18_CDS_1776.

Genes: AAA278I18_CDS_1145, AAA278I18_CDS_1813, AAA278I18_CDS_1139, AAA278I18_CDS_1814, AAA278I18_CDS_1779, AAA278I18_CDS_1829, AAA278I18_CDS_1242, AAA278I18_CDS_983, AAA278I18_CDS_984, AAA278I18_CDS_1428, AAA278I18_CDS_1737, AAA278I18_CDS_1774, AAA278I18_CDS_1711, AAA278I18_CDS_1101, AAA278I18_CDS_1663, AAA278I18_CDS_1762, AAA278I18_CDS_1937, AAA278I18_CDS_1775, AAA278I18_CDS_1776

Subsystem: Glycolysis / Gluconeogenesis